Nucleotide salvage pathway in an organism or community that the file does not name
Subsystem of model with BCC7051 biomass (nachonase/corOryzae), a genome-scale metabolic model of an organism or community that the file does not name. It holds 11 reactions and 6 genes.

- atp + 2 h2o -> amp + 2 phosphate in the cytosol. Apyrase, encoded by OAory_01032000. Included by getModelFromHomology
- adenosine -> inosine + nh3 in the cytosol. Adenosine deaminase (EC 3.5.4.4), encoded by OAory_01080870 or OAory_01093750. Included by getModelFromHomology
- hypoxanthine + d-ribose 1-phosphate <-> inosine + phosphate in the cytosol. S-methyl-5-thioadenosine phosphorylase (EC 2.4.2.1), encoded by OAory_01110130. Included by getModelFromHomology
- phosphate + deoxyinosine <-> hypoxanthine + 2-deoxyribose 1-phosphate in the cytosol. S-methyl-5-thioadenosine phosphorylase (EC 2.4.2.1), encoded by OAory_01110130. Included by getModelFromHomology
- deoxyadenosine + phosphate <-> adenine + 2-deoxyribose 1-phosphate in the cytosol. S-methyl-5-thioadenosine phosphorylase (EC 2.4.2.1), encoded by OAory_01110130. Included by getModelFromHomology
- adenine -> hypoxanthine + nh3 in the cytosol. Adenosine deaminase (EC 3.5.4.2), encoded by OAory_01093750. Included by getModelFromHomology
- deoxyguanosine + phosphate <-> guanine + 2-deoxyribose 1-phosphate in the cytosol. S-methyl-5-thioadenosine phosphorylase (EC 2.4.2.1), encoded by OAory_01110130. Included by getModelFromHomology
- guanosine + phosphate <-> guanine + d-ribose 1-phosphate in the cytosol. S-methyl-5-thioadenosine phosphorylase (EC 2.4.2.1), encoded by OAory_01110130. Included by getModelFromHomology
- xanthine + d-ribose 1-phosphate <-> phosphate + xanthosine in the cytosol. S-methyl-5-thioadenosine phosphorylase (EC 2.4.2.1), encoded by OAory_01110130. Included by getModelFromHomology
- guanosine -> guanine + d-ribose in the cytosol. Purine nucleosidase (EC 3.2.2.1), encoded by OAory_01105270. Included by getModelFromHomology
- amp + itp <-> adp + idp in the mitochondria. Adenylate kinase (EC 2.7.4.3), encoded by OAory_01007510. Included by getModelFromHomology